Lipopolysaccharide biosynthesis in Clostridium sp M62 1
Subsystem of AGORA2 Clostridium sp M62 1, a genome-scale metabolic model of Clostridium sp M62 1, version 2.01. It holds 4 reactions and 5 genes.

1. D-glycero-D-manno-heptose 1,7-bisphosphate phosphatase, EC 3.1.3.82, 3.1.3.83
   D-Glycero-D-manno-heptose 1,7-bisphosphate + H2O -> D-Glycero-D-manno-heptose 1-phosphate + phosphate  (cytosol)
   Genes: 411486.3.peg.678

2. 3-deoxy-manno-octulosonate-8-phosphatase, EC 3.1.3.45
   H2O + 3-Deoxy-D-manno-octulosonate 8-phosphate -> 3-Deoxy-D-manno-2-octulosonate + phosphate  (cytosol)
   Genes: 411486.3.peg.239

3. sedoheptulose 7-phosphate isomerase (reversible), EC 5.3.1.-
   Sedoheptulose 7-phosphate <-> D-Glycero-D-manno-heptose 7-phosphate  (cytosol)
   Genes: 411486.3.peg.680

4. dTDP-4-dehydrorhamnose reductase, reversible, EC 1.1.1.133
   dTDP-4-dehydro-6-deoxy-L-mannose(2-) + H+ + NADPH <-> dTDP-L-rhamnose + NADP+  (cytosol)
   Genes: 411486.3.peg.1308 or 411486.3.peg.3057